RBC-GEM (akey7/blood-storage-in-silico): Transport, extracellular (part 3 of 5)
Organism: an organism or community that the file does not name
875 reactions and 150 genes.

328. L-isoleucine/L-arginine Na-dependent exchange (Ile-L in)
   isoleucine [extracellular space] + L-lysine [cytosol] + Sodium [extracellular space] -> isoleucine [cytosol] + L-lysine [extracellular space] + Sodium [cytosol]
   Genes: YLAT2 and 4F2

329. L-isoleucine/L-phenylalanine exchange
   isoleucine [cytosol] + L-Phenylalanine [extracellular space] <-> isoleucine [extracellular space] + L-Phenylalanine [cytosol]
   Genes: LAT1 and 4F2

330. L-isoleucine/N(omega)-methyl-L-arginine Na-dependent exchange (Ile-L in)
   isoleucine [extracellular space] + N(omega)-methyl-L-arginine [cytosol] + Sodium [extracellular space] -> isoleucine [cytosol] + N(omega)-methyl-L-arginine [extracellular space] + Sodium [cytosol]
   Genes: YLAT2 and 4F2

331. L-isoleucine/L-proline exchange
   isoleucine [cytosol] + L-proline [extracellular space] <-> isoleucine [extracellular space] + L-proline [cytosol]
   Genes: LAT1 and 4F2

332. L-isoleucine/L-ornithine Na-dependent exchange (Ile-L in)
   isoleucine [extracellular space] + Sodium [extracellular space] + Ornithine [cytosol] -> isoleucine [cytosol] + Sodium [cytosol] + Ornithine [extracellular space]
   Genes: YLAT2 and 4F2

333. L-isoleucine/L-serine exchange
   isoleucine [cytosol] + L-serine [extracellular space] <-> isoleucine [extracellular space] + L-serine [cytosol]
   Genes: LAT1 and 4F2

334. L-isoleucine/L-threonine exchange
   isoleucine [cytosol] + L-threonine [extracellular space] <-> isoleucine [extracellular space] + L-threonine [cytosol]
   Genes: LAT1 and 4F2

335. L-isoleucine/L-tyrptophan exchange
   isoleucine [cytosol] + L-tryptophan [extracellular space] <-> isoleucine [extracellular space] + tryptophan [cytosol]
   Genes: LAT1 and 4F2

336. L-isoleucine/L-tyrosine exchange
   isoleucine [cytosol] + L-tyrosine [extracellular space] <-> isoleucine [extracellular space] + L-tyrosine [cytosol]
   Genes: LAT1 and 4F2

337. L-tyrosine transport via facilitated diffusion (extracellular/cytosol)
   L-tyrosine [cytosol] <-> L-tyrosine [extracellular space]
   Genes: (LAT1 and 4F2) or LAT3 or LAT4 or MOT10

338. L-tyrosine/Asymmetric N(omega),N(omega)-dimethyl-L-arginine Na-dependent exchange (Tyr-L in)
   Asymmetric N(omega),N(omega)-dimethyl-L-arginine [cytosol] + Sodium [extracellular space] + L-tyrosine [extracellular space] -> Asymmetric N(omega),N(omega)-dimethyl-L-arginine [extracellular space] + Sodium [cytosol] + L-tyrosine [cytosol]
   Genes: YLAT2 and 4F2

339. L-leucine/L-tyrosine exchange
   leucine [cytosol] + L-tyrosine [extracellular space] <-> L-leucine [extracellular space] + L-tyrosine [cytosol]
   Genes: LAT1 and 4F2

340. L-leucine/Asymmetric N(omega),N(omega)-dimethyl-L-arginine Na-dependent exchange (Leu-L in)
   Asymmetric N(omega),N(omega)-dimethyl-L-arginine [cytosol] + L-leucine [extracellular space] + Sodium [extracellular space] -> Asymmetric N(omega),N(omega)-dimethyl-L-arginine [extracellular space] + leucine [cytosol] + Sodium [cytosol]
   Genes: YLAT2 and 4F2

341. L-leucine transport via facilitated diffusion (extracellular/cytosol)
   leucine [cytosol] <-> L-leucine [extracellular space]
   Genes: (LAT1 and 4F2) or LAT3 or LAT4

342. L-leucine/L-arginine Na-dependent exchange (Leu-L in)
   L-Arginine [cytosol] + L-leucine [extracellular space] + Sodium [extracellular space] -> L-Arginine [extracellular space] + leucine [cytosol] + Sodium [cytosol]
   Genes: YLAT2 and 4F2

343. L-leucine/L-dopa exchange
   L-dopa [extracellular space] + leucine [cytosol] <-> L-dopa [cytosol] + L-leucine [extracellular space]
   Genes: LAT1 and 4F2

344. Transport of L-dopa via facilitated diffusion
   L-dopa [cytosol] <-> L-dopa [extracellular space]
   Genes: MOT10

345. L-leucine/L-citrulline Na-dependent exchange (Leu-L in)
   L-citrulline [cytosol] + L-leucine [extracellular space] + Sodium [extracellular space] -> citrulline [extracellular space] + leucine [cytosol] + Sodium [cytosol]
   Genes: YLAT2 and 4F2

346. L-leucine/L-methionine exchange
   leucine [cytosol] + L-Methionine [extracellular space] <-> L-leucine [extracellular space] + L-Methionine [cytosol]
   Genes: LAT1 and 4F2

347. L-leucine/L-arginine Na-dependent exchange (Leu-L in)
   L-leucine [extracellular space] + L-lysine [cytosol] + Sodium [extracellular space] -> leucine [cytosol] + L-lysine [extracellular space] + Sodium [cytosol]
   Genes: YLAT2 and 4F2

348. L-leucine/L-phenylalanine exchange
   leucine [cytosol] + L-Phenylalanine [extracellular space] <-> L-leucine [extracellular space] + L-Phenylalanine [cytosol]
   Genes: LAT1 and 4F2

349. L-leucine/N(omega)-methyl-L-arginine Na-dependent exchange (Leu-L in)
   L-leucine [extracellular space] + N(omega)-methyl-L-arginine [cytosol] + Sodium [extracellular space] -> leucine [cytosol] + N(omega)-methyl-L-arginine [extracellular space] + Sodium [cytosol]
   Genes: YLAT2 and 4F2

350. L-leucine/L-proline exchange
   leucine [cytosol] + L-proline [extracellular space] <-> L-leucine [extracellular space] + L-proline [cytosol]
   Genes: LAT1 and 4F2

351. L-leucine/L-ornithine Na-dependent exchange (Leu-L in)
   L-leucine [extracellular space] + Sodium [extracellular space] + Ornithine [cytosol] -> leucine [cytosol] + Sodium [cytosol] + Ornithine [extracellular space]
   Genes: YLAT2 and 4F2

352. L-leucine/L-serine exchange
   leucine [cytosol] + L-serine [extracellular space] <-> L-leucine [extracellular space] + L-serine [cytosol]
   Genes: LAT1 and 4F2

353. L-leucine/L-threonine exchange
   leucine [cytosol] + L-threonine [extracellular space] <-> L-leucine [extracellular space] + L-threonine [cytosol]
   Genes: LAT1 and 4F2

354. L-leucine/L-tyrptophan exchange
   leucine [cytosol] + L-tryptophan [extracellular space] <-> L-leucine [extracellular space] + tryptophan [cytosol]
   Genes: LAT1 and 4F2

355. L-leucine/L-valine exchange
   leucine [cytosol] + L-valine [extracellular space] <-> L-leucine [extracellular space] + valine [cytosol]
   Genes: LAT1 and 4F2

356. L-leucine/L-alanine Na-dependent exchange (Leu-L in)
   L-Alanine [cytosol] + L-leucine [extracellular space] + Sodium [extracellular space] -> L-Alanine [extracellular space] + leucine [cytosol] + Sodium [cytosol]
   Genes: YLAT2 and 4F2

357. L-methionine/L-valine exchange
   L-Methionine [cytosol] + L-valine [extracellular space] <-> L-Methionine [extracellular space] + valine [cytosol]
   Genes: LAT1 and 4F2

358. L-methionine transport via facilitated diffusion (extracellular/cytosol)
   L-Methionine [cytosol] <-> L-Methionine [extracellular space]
   Genes: (LAT1 and 4F2) or LAT3 or LAT4

359. L-methioine/Asymmetric N(omega),N(omega)-dimethyl-L-arginine Na-dependent exchange (Met-L in)
   Asymmetric N(omega),N(omega)-dimethyl-L-arginine [cytosol] + L-Methionine [extracellular space] + Sodium [extracellular space] -> Asymmetric N(omega),N(omega)-dimethyl-L-arginine [extracellular space] + L-Methionine [cytosol] + Sodium [cytosol]
   Genes: YLAT2 and 4F2

360. L-methionine/L-phenylalanine exchange
   L-Methionine [cytosol] + L-Phenylalanine [extracellular space] <-> L-Methionine [extracellular space] + L-Phenylalanine [cytosol]
   Genes: LAT1 and 4F2

361. L-methioine/L-arginine Na-dependent exchange (Met-L in)
   L-Arginine [cytosol] + L-Methionine [extracellular space] + Sodium [extracellular space] -> L-Arginine [extracellular space] + L-Methionine [cytosol] + Sodium [cytosol]
   Genes: YLAT2 and 4F2

362. L-methionine/L-proline exchange
   L-Methionine [cytosol] + L-proline [extracellular space] <-> L-Methionine [extracellular space] + L-proline [cytosol]
   Genes: LAT1 and 4F2

363. L-methioine/L-citrulline Na-dependent exchange (Met-L in)
   L-citrulline [cytosol] + L-Methionine [extracellular space] + Sodium [extracellular space] -> citrulline [extracellular space] + L-Methionine [cytosol] + Sodium [cytosol]
   Genes: YLAT2 and 4F2

364. L-methionine/L-serine exchange
   L-Methionine [cytosol] + L-serine [extracellular space] <-> L-Methionine [extracellular space] + L-serine [cytosol]
   Genes: LAT1 and 4F2

365. L-methioine/L-arginine Na-dependent exchange (Met-L in)
   L-lysine [cytosol] + L-Methionine [extracellular space] + Sodium [extracellular space] -> L-lysine [extracellular space] + L-Methionine [cytosol] + Sodium [cytosol]
   Genes: YLAT2 and 4F2

366. L-lysine/L-histidine exchange
   histidine [cytosol] + L-lysine [extracellular space] <-> L-histidine [extracellular space] + L-lysine [cytosol]
   Genes: (YLAT2 and 4F2) or CTR1

367. L-histidine/Asymmetric N(omega),N(omega)-dimethyl-L-arginine Na-dependent exchange (His-L in)
   Asymmetric N(omega),N(omega)-dimethyl-L-arginine [cytosol] + L-histidine [extracellular space] + Sodium [extracellular space] -> Asymmetric N(omega),N(omega)-dimethyl-L-arginine [extracellular space] + histidine [cytosol] + Sodium [cytosol]
   Genes: YLAT2 and 4F2

368. L-histidine/L-ornithine exchange
   L-histidine [extracellular space] + Ornithine [cytosol] <-> histidine [cytosol] + Ornithine [extracellular space]
   Genes: (YLAT2 and 4F2) or CTR1

369. L-histidine transport via facilitated diffusion (extracellular/cytosol)
   histidine [cytosol] <-> L-histidine [extracellular space]
   Genes: (LAT1 and 4F2) or LAT3 or LAT4

370. L-histidine/L-arginine Na-dependent exchange (His-L in)
   L-Arginine [cytosol] + L-histidine [extracellular space] + Sodium [extracellular space] -> L-Arginine [extracellular space] + histidine [cytosol] + Sodium [cytosol]
   Genes: YLAT2 and 4F2

371. N(omega)-methyl-L-arginine/L-histidine exchange
   histidine [cytosol] + N(omega)-methyl-L-arginine [extracellular space] <-> L-histidine [extracellular space] + N(omega)-methyl-L-arginine [cytosol]
   Genes: (YLAT2 and 4F2) or CTR1

372. L-histidine/L-citrulline Na-dependent exchange (His-L in)
   L-citrulline [cytosol] + L-histidine [extracellular space] + Sodium [extracellular space] -> citrulline [extracellular space] + histidine [cytosol] + Sodium [cytosol]
   Genes: YLAT2 and 4F2

373. L-histidine/L-arginine Na-dependent exchange (His-L in)
   L-histidine [extracellular space] + L-lysine [cytosol] + Sodium [extracellular space] -> histidine [cytosol] + L-lysine [extracellular space] + Sodium [cytosol]
   Genes: YLAT2 and 4F2

374. L-lysine/L-ornithine exchange
   L-lysine [extracellular space] + Ornithine [cytosol] <-> L-lysine [cytosol] + Ornithine [extracellular space]
   Genes: (YLAT2 and 4F2) or CTR1

375. L-homocysteine/L-arginine Na-dependent exchange (Cys-L in)
   L-Homocysteine [extracellular space] + L-lysine [cytosol] + Sodium [extracellular space] -> L-Homocysteine [cytosol] + L-lysine [extracellular space] + Sodium [cytosol]
   Genes: YLAT2 and 4F2

376. L-homocysteine transport via facilitated diffusion (extracellular to cytosol)
   L-Homocysteine [cytosol] <-> L-Homocysteine [extracellular space]
   Genes: (LAT1 and 4F2) or LAT3 or LAT4
   Note: Homocysteine shares carrier systems with cysteine

377. L-homocysteine/Asymmetric N(omega),N(omega)-dimethyl-L-arginine Na-dependent exchange (Cys-L in)
   Asymmetric N(omega),N(omega)-dimethyl-L-arginine [cytosol] + L-Homocysteine [extracellular space] + Sodium [extracellular space] -> Asymmetric N(omega),N(omega)-dimethyl-L-arginine [extracellular space] + L-Homocysteine [cytosol] + Sodium [cytosol]
   Genes: YLAT2 and 4F2

378. L-serine/L-homocysteine Na-dependent exchange (Ser-L in)
   L-Homocysteine [cytosol] + Sodium [extracellular space] + L-serine [extracellular space] -> L-Homocysteine [extracellular space] + Sodium [cytosol] + L-serine [cytosol]
   Genes: SATT

379. L-homocysteine/L-arginine Na-dependent exchange (Cys-L in)
   L-Arginine [cytosol] + L-Homocysteine [extracellular space] + Sodium [extracellular space] -> L-Arginine [extracellular space] + L-Homocysteine [cytosol] + Sodium [cytosol]
   Genes: YLAT2 and 4F2

380. L-threonine/L-homocysteine Na-dependent exchange (Thr-L in)
   L-Homocysteine [cytosol] + Sodium [extracellular space] + L-threonine [extracellular space] -> L-Homocysteine [extracellular space] + Sodium [cytosol] + L-threonine [cytosol]
   Genes: SATT

381. L-homocysteine/L-citrulline Na-dependent exchange (Cys-L in)
   L-citrulline [cytosol] + L-Homocysteine [extracellular space] + Sodium [extracellular space] -> citrulline [extracellular space] + L-Homocysteine [cytosol] + Sodium [cytosol]
   Genes: YLAT2 and 4F2

382. L-homocysteine/N(omega)-methyl-L-arginine Na-dependent exchange (Cys-L in)
   L-Homocysteine [extracellular space] + N(omega)-methyl-L-arginine [cytosol] + Sodium [extracellular space] -> L-Homocysteine [cytosol] + N(omega)-methyl-L-arginine [extracellular space] + Sodium [cytosol]
   Genes: YLAT2 and 4F2

383. N(omega)-methyl-L-arginine/L-lysine exchange
   L-lysine [cytosol] + N(omega)-methyl-L-arginine [extracellular space] <-> L-lysine [extracellular space] + N(omega)-methyl-L-arginine [cytosol]
   Genes: (YLAT2 and 4F2) or CTR1

384. L-lysine transport via facilitated diffusion (extracellular/cytosol)
   L-lysine [extracellular space] -> L-lysine [cytosol]
   Genes: CTR1

385. L-phenylalanine/L-arginine Na-dependent exchange (Phe-L in)
   L-lysine [cytosol] + Sodium [extracellular space] + L-Phenylalanine [extracellular space] -> L-lysine [extracellular space] + Sodium [cytosol] + L-Phenylalanine [cytosol]
   Genes: YLAT2 and 4F2

386. L-phenylalanine transport via facilitated diffusion (extracellular/cytosol)
   L-Phenylalanine [cytosol] <-> L-Phenylalanine [extracellular space]
   Genes: (LAT1 and 4F2) or LAT3 or LAT4 or MOT10

387. L-phenylalanine/Asymmetric N(omega),N(omega)-dimethyl-L-arginine Na-dependent exchange (Phe-L in)
   Asymmetric N(omega),N(omega)-dimethyl-L-arginine [cytosol] + Sodium [extracellular space] + L-Phenylalanine [extracellular space] -> Asymmetric N(omega),N(omega)-dimethyl-L-arginine [extracellular space] + Sodium [cytosol] + L-Phenylalanine [cytosol]
   Genes: YLAT2 and 4F2

388. L-phenylalanine/L-proline exchange
   L-Phenylalanine [cytosol] + L-proline [extracellular space] <-> L-Phenylalanine [extracellular space] + L-proline [cytosol]
   Genes: LAT1 and 4F2

389. L-phenylalanine/L-arginine Na-dependent exchange (Phe-L in)
   L-Arginine [cytosol] + Sodium [extracellular space] + L-Phenylalanine [extracellular space] -> L-Arginine [extracellular space] + Sodium [cytosol] + L-Phenylalanine [cytosol]
   Genes: YLAT2 and 4F2

390. L-phenylalanine/L-serine exchange
   L-Phenylalanine [cytosol] + L-serine [extracellular space] <-> L-Phenylalanine [extracellular space] + L-serine [cytosol]
   Genes: LAT1 and 4F2

391. L-phenylalanine/L-citrulline Na-dependent exchange (Phe-L in)
   L-citrulline [cytosol] + Sodium [extracellular space] + L-Phenylalanine [extracellular space] -> citrulline [extracellular space] + Sodium [cytosol] + L-Phenylalanine [cytosol]
   Genes: YLAT2 and 4F2

392. L-phenylalanine/L-threonine exchange
   L-Phenylalanine [cytosol] + L-threonine [extracellular space] <-> L-Phenylalanine [extracellular space] + L-threonine [cytosol]
   Genes: LAT1 and 4F2

393. L-phenylalanine/N(omega)-methyl-L-arginine Na-dependent exchange (Phe-L in)
   N(omega)-methyl-L-arginine [cytosol] + Sodium [extracellular space] + L-Phenylalanine [extracellular space] -> N(omega)-methyl-L-arginine [extracellular space] + Sodium [cytosol] + L-Phenylalanine [cytosol]
   Genes: YLAT2 and 4F2

394. N(omega)-methyl-L-arginine/L-ornithine exchange
   N(omega)-methyl-L-arginine [extracellular space] + Ornithine [cytosol] <-> N(omega)-methyl-L-arginine [cytosol] + Ornithine [extracellular space]
   Genes: (YLAT2 and 4F2) or CTR1

395. L-histidine/N(omega)-methyl-L-arginine Na-dependent exchange (His-L in)
   L-histidine [extracellular space] + N(omega)-methyl-L-arginine [cytosol] + Sodium [extracellular space] -> histidine [cytosol] + N(omega)-methyl-L-arginine [extracellular space] + Sodium [cytosol]
   Genes: YLAT2 and 4F2

396. Transport of N(omega)-methyl-L-arginine via facilitated diffusion
   N(omega)-methyl-L-arginine [extracellular space] -> N(omega)-methyl-L-arginine [cytosol]
   Genes: CTR1

397. L-methioine/N(omega)-methyl-L-arginine Na-dependent exchange (Met-L in)
   L-Methionine [extracellular space] + N(omega)-methyl-L-arginine [cytosol] + Sodium [extracellular space] -> L-Methionine [cytosol] + N(omega)-methyl-L-arginine [extracellular space] + Sodium [cytosol]
   Genes: YLAT2 and 4F2

398. L-methionine/L-threonine exchange
   L-Methionine [cytosol] + L-threonine [extracellular space] <-> L-Methionine [extracellular space] + L-threonine [cytosol]
   Genes: LAT1 and 4F2

399. L-methioine/L-ornithine Na-dependent exchange (Met-L in)
   L-Methionine [extracellular space] + Sodium [extracellular space] + Ornithine [cytosol] -> L-Methionine [cytosol] + Sodium [cytosol] + Ornithine [extracellular space]
   Genes: YLAT2 and 4F2

400. L-methionine/L-tyrptophan exchange
   L-Methionine [cytosol] + L-tryptophan [extracellular space] <-> L-Methionine [extracellular space] + tryptophan [cytosol]
   Genes: LAT1 and 4F2

401. L-methionine/L-tyrosine exchange
   L-Methionine [cytosol] + L-tyrosine [extracellular space] <-> L-Methionine [extracellular space] + L-tyrosine [cytosol]
   Genes: LAT1 and 4F2

402. L-phenylalanine/L-tyrosine exchange
   L-Phenylalanine [cytosol] + L-tyrosine [extracellular space] <-> L-Phenylalanine [extracellular space] + L-tyrosine [cytosol]
   Genes: LAT1 and 4F2

403. L-phenylalanine/L-ornithine Na-dependent exchange (Phe-L in)
   Sodium [extracellular space] + Ornithine [cytosol] + L-Phenylalanine [extracellular space] -> Sodium [cytosol] + Ornithine [extracellular space] + L-Phenylalanine [cytosol]
   Genes: YLAT2 and 4F2

404. L-ornithine transport via facilitated diffusion (extracellular/cytosol)
   Ornithine [extracellular space] -> Ornithine [cytosol]
   Genes: CTR1

405. L-cysteine/L-ornithine Na-dependent exchange (Cys-L in)
   Sodium [extracellular space] + Ornithine [cytosol] + L-proline [extracellular space] -> Sodium [cytosol] + Ornithine [extracellular space] + L-proline [cytosol]
   Genes: YLAT2 and 4F2

406. L-proline transport via facilitated diffusion
   L-proline [cytosol] <-> L-proline [extracellular space]
   Genes: (LAT1 and 4F2) or LAT3 or LAT4

407. L-proline/Asymmetric N(omega),N(omega)-dimethyl-L-arginine Na-dependent exchange (Pro-L in)
   Asymmetric N(omega),N(omega)-dimethyl-L-arginine [cytosol] + Sodium [extracellular space] + L-proline [extracellular space] -> Asymmetric N(omega),N(omega)-dimethyl-L-arginine [extracellular space] + Sodium [cytosol] + L-proline [cytosol]
   Genes: YLAT2 and 4F2

408. L-proline/L-serine exchange
   L-proline [cytosol] + L-serine [extracellular space] <-> L-proline [extracellular space] + L-serine [cytosol]
   Genes: LAT1 and 4F2

409. L-proline/L-arginine Na-dependent exchange (Pro-L in)
   L-Arginine [cytosol] + Sodium [extracellular space] + L-proline [extracellular space] -> L-Arginine [extracellular space] + Sodium [cytosol] + L-proline [cytosol]
   Genes: YLAT2 and 4F2

410. L-proline/L-threonine exchange
   L-proline [cytosol] + L-threonine [extracellular space] <-> L-proline [extracellular space] + L-threonine [cytosol]
   Genes: LAT1 and 4F2

411. L-proline/L-citrulline Na-dependent exchange (Pro-L in)
   L-citrulline [cytosol] + Sodium [extracellular space] + L-proline [extracellular space] -> citrulline [extracellular space] + Sodium [cytosol] + L-proline [cytosol]
   Genes: YLAT2 and 4F2

412. L-proline/L-tyrptophan exchange
   L-proline [cytosol] + L-tryptophan [extracellular space] <-> L-proline [extracellular space] + tryptophan [cytosol]
   Genes: LAT1 and 4F2

413. L-proline/L-arginine Na-dependent exchange (Pro-L in)
   L-lysine [cytosol] + Sodium [extracellular space] + L-proline [extracellular space] -> L-lysine [extracellular space] + Sodium [cytosol] + L-proline [cytosol]
   Genes: YLAT2 and 4F2

414. L-proline/L-tyrosine exchange
   L-proline [cytosol] + L-tyrosine [extracellular space] <-> L-proline [extracellular space] + L-tyrosine [cytosol]
   Genes: LAT1 and 4F2

415. L-proline/N(omega)-methyl-L-arginine Na-dependent exchange (Pro-L in)
   N(omega)-methyl-L-arginine [cytosol] + Sodium [extracellular space] + L-proline [extracellular space] -> N(omega)-methyl-L-arginine [extracellular space] + Sodium [cytosol] + L-proline [cytosol]
   Genes: YLAT2 and 4F2

416. L-proline/L-valine exchange
   L-proline [cytosol] + L-valine [extracellular space] <-> L-proline [extracellular space] + valine [cytosol]
   Genes: LAT1 and 4F2

417. L-phenylalanine/L-valine exchange
   L-Phenylalanine [cytosol] + L-valine [extracellular space] <-> L-Phenylalanine [extracellular space] + valine [cytosol]
   Genes: LAT1 and 4F2

418. L-phenylalanine/L-tyrptophan exchange
   L-Phenylalanine [cytosol] + L-tryptophan [extracellular space] <-> L-Phenylalanine [extracellular space] + tryptophan [cytosol]
   Genes: LAT1 and 4F2

419. L-phenylalanine/L-alanine Na-dependent exchange (Phe-L in)
   L-Alanine [cytosol] + Sodium [extracellular space] + L-Phenylalanine [extracellular space] -> L-Alanine [extracellular space] + Sodium [cytosol] + L-Phenylalanine [cytosol]
   Genes: YLAT2 and 4F2

420. L-tyrptophan transport via facilitated diffusion (extracellular/cytosol)
   tryptophan [cytosol] <-> L-tryptophan [extracellular space]
   Genes: (LAT1 and 4F2) or LAT3 or LAT4 or MOT10

421. L-tryptophan/Asymmetric N(omega),N(omega)-dimethyl-L-arginine Na-dependent exchange (Trp-L in)
   Asymmetric N(omega),N(omega)-dimethyl-L-arginine [cytosol] + Sodium [extracellular space] + L-tryptophan [extracellular space] -> Asymmetric N(omega),N(omega)-dimethyl-L-arginine [extracellular space] + Sodium [cytosol] + tryptophan [cytosol]
   Genes: YLAT2 and 4F2

422. L-serine/L-tyrptophan exchange
   L-serine [cytosol] + L-tryptophan [extracellular space] <-> L-serine [extracellular space] + tryptophan [cytosol]
   Genes: LAT1 and 4F2

423. L-serine/Asymmetric N(omega),N(omega)-dimethyl-L-arginine Na-dependent exchange (Ser-L in)
   Asymmetric N(omega),N(omega)-dimethyl-L-arginine [cytosol] + Sodium [extracellular space] + L-serine [extracellular space] -> Asymmetric N(omega),N(omega)-dimethyl-L-arginine [extracellular space] + Sodium [cytosol] + L-serine [cytosol]
   Genes: YLAT2 and 4F2

424. L-homocysteine/L-serine Na-dependent exchange (Cys-L in)
   L-Homocysteine [extracellular space] + Sodium [extracellular space] + L-serine [cytosol] -> L-Homocysteine [cytosol] + Sodium [cytosol] + L-serine [extracellular space]
   Genes: SATT

425. L-serine/L-arginine Na-dependent exchange (Ser-L in)
   L-Arginine [cytosol] + Sodium [extracellular space] + L-serine [extracellular space] -> L-Arginine [extracellular space] + Sodium [cytosol] + L-serine [cytosol]
   Genes: YLAT2 and 4F2

426. L-serine transport via facilitated diffusion
   L-serine [cytosol] <-> L-serine [extracellular space]
   Genes: (LAT1 and 4F2) or LAT3 or LAT4

427. L-serine/L-citrulline Na-dependent exchange (Ser-L in)
   L-citrulline [cytosol] + Sodium [extracellular space] + L-serine [extracellular space] -> citrulline [extracellular space] + Sodium [cytosol] + L-serine [cytosol]
   Genes: YLAT2 and 4F2

428. L-threonine/L-serine Na-dependent exchange (Thr-L in)
   Sodium [extracellular space] + L-serine [cytosol] + L-threonine [extracellular space] -> Sodium [cytosol] + L-serine [extracellular space] + L-threonine [cytosol]
   Genes: SATT or AAAT

429. L-serine/L-arginine Na-dependent exchange (Ser-L in)
   L-lysine [cytosol] + Sodium [extracellular space] + L-serine [extracellular space] -> L-lysine [extracellular space] + Sodium [cytosol] + L-serine [cytosol]
   Genes: YLAT2 and 4F2

430. L-serine/L-threonine exchange
   L-serine [cytosol] + L-threonine [extracellular space] <-> L-serine [extracellular space] + L-threonine [cytosol]
   Genes: LAT1 and 4F2

431. L-serine/N(omega)-methyl-L-arginine Na-dependent exchange (Ser-L in)
   N(omega)-methyl-L-arginine [cytosol] + Sodium [extracellular space] + L-serine [extracellular space] -> N(omega)-methyl-L-arginine [extracellular space] + Sodium [cytosol] + L-serine [cytosol]
   Genes: YLAT2 and 4F2

432. L-serine/L-tyrosine exchange
   L-serine [cytosol] + L-tyrosine [extracellular space] <-> L-serine [extracellular space] + L-tyrosine [cytosol]
   Genes: LAT1 and 4F2

433. L-serine/L-ornithine Na-dependent exchange (Ser-L in)
   Sodium [extracellular space] + Ornithine [cytosol] + L-serine [extracellular space] -> Sodium [cytosol] + Ornithine [extracellular space] + L-serine [cytosol]
   Genes: YLAT2 and 4F2

434. L-serine/L-valine exchange
   L-serine [cytosol] + L-valine [extracellular space] <-> L-serine [extracellular space] + valine [cytosol]
   Genes: LAT1 and 4F2

435. L-serine/L-threonine Na-dependent exchange (Ser-L in)
   Sodium [extracellular space] + L-serine [extracellular space] + L-threonine [cytosol] -> Sodium [cytosol] + L-serine [cytosol] + L-threonine [extracellular space]
   Genes: SATT or AAAT

436. L-threonine/Asymmetric N(omega),N(omega)-dimethyl-L-arginine Na-dependent exchange (Thr-L in)
   Asymmetric N(omega),N(omega)-dimethyl-L-arginine [cytosol] + Sodium [extracellular space] + L-threonine [extracellular space] -> Asymmetric N(omega),N(omega)-dimethyl-L-arginine [extracellular space] + Sodium [cytosol] + L-threonine [cytosol]
   Genes: YLAT2 and 4F2

437. L-homocysteine/L-threonine Na-dependent exchange (Cys-L in)
   L-Homocysteine [extracellular space] + Sodium [extracellular space] + L-threonine [cytosol] -> L-Homocysteine [cytosol] + Sodium [cytosol] + L-threonine [extracellular space]
   Genes: SATT

438. L-threonine/L-arginine Na-dependent exchange (Thr-L in)
   L-Arginine [cytosol] + Sodium [extracellular space] + L-threonine [extracellular space] -> L-Arginine [extracellular space] + Sodium [cytosol] + L-threonine [cytosol]
   Genes: YLAT2 and 4F2

439. L-threonine transport via facilitated diffusion
   L-threonine [cytosol] <-> L-threonine [extracellular space]
   Genes: (LAT1 and 4F2) or LAT3 or LAT4

440. L-threonine/L-citrulline Na-dependent exchange (Thr-L in)
   L-citrulline [cytosol] + Sodium [extracellular space] + L-threonine [extracellular space] -> citrulline [extracellular space] + Sodium [cytosol] + L-threonine [cytosol]
   Genes: YLAT2 and 4F2

441. L-threonine/L-tyrptophan exchange
   L-threonine [cytosol] + L-tryptophan [extracellular space] <-> L-threonine [extracellular space] + tryptophan [cytosol]
   Genes: LAT1 and 4F2

442. L-threonine/L-arginine Na-dependent exchange (Thr-L in)
   L-lysine [cytosol] + Sodium [extracellular space] + L-threonine [extracellular space] -> L-lysine [extracellular space] + Sodium [cytosol] + L-threonine [cytosol]
   Genes: YLAT2 and 4F2

443. L-threonine/L-tyrosine exchange
   L-threonine [cytosol] + L-tyrosine [extracellular space] <-> L-threonine [extracellular space] + L-tyrosine [cytosol]
   Genes: LAT1 and 4F2

444. L-threonine/N(omega)-methyl-L-arginine Na-dependent exchange (Thr-L in)
   N(omega)-methyl-L-arginine [cytosol] + Sodium [extracellular space] + L-threonine [extracellular space] -> N(omega)-methyl-L-arginine [extracellular space] + Sodium [cytosol] + L-threonine [cytosol]
   Genes: YLAT2 and 4F2

445. L-threonine/L-valine exchange
   L-threonine [cytosol] + L-valine [extracellular space] <-> L-threonine [extracellular space] + valine [cytosol]
   Genes: LAT1 and 4F2

446. L-threonine/L-ornithine Na-dependent exchange (Thr-L in)
   Sodium [extracellular space] + Ornithine [cytosol] + L-threonine [extracellular space] -> Sodium [cytosol] + Ornithine [extracellular space] + L-threonine [cytosol]
   Genes: YLAT2 and 4F2

447. L-tyrptophan/L-valine exchange
   tryptophan [cytosol] + L-valine [extracellular space] <-> L-tryptophan [extracellular space] + valine [cytosol]
   Genes: LAT1 and 4F2

448. L-tryptophan/L-arginine Na-dependent exchange (Trp-L in)
   L-Arginine [cytosol] + Sodium [extracellular space] + L-tryptophan [extracellular space] -> L-Arginine [extracellular space] + Sodium [cytosol] + tryptophan [cytosol]
   Genes: YLAT2 and 4F2

449. 3-hydroxy-L-kynurenine/L-tyrptophan exchange
   3-hydroxy-L-kynurenine [extracellular space] + tryptophan [cytosol] <-> 3-hydroxy-L-kynurenine [cytosol] + L-tryptophan [extracellular space]
   Genes: LAT1 and 4F2

450. L-tryptophan/L-citrulline Na-dependent exchange (Trp-L in)
   L-citrulline [cytosol] + Sodium [extracellular space] + L-tryptophan [extracellular space] -> citrulline [extracellular space] + Sodium [cytosol] + tryptophan [cytosol]
   Genes: YLAT2 and 4F2

451. L-tyrptophan/L-tyrosine exchange
   tryptophan [cytosol] + L-tyrosine [extracellular space] <-> L-tryptophan [extracellular space] + L-tyrosine [cytosol]
   Genes: LAT1 and 4F2

452. L-tryptophan/L-arginine Na-dependent exchange (Trp-L in)
   L-lysine [cytosol] + Sodium [extracellular space] + L-tryptophan [extracellular space] -> L-lysine [extracellular space] + Sodium [cytosol] + tryptophan [cytosol]
   Genes: YLAT2 and 4F2

453. L-tryptophan/N(omega)-methyl-L-arginine Na-dependent exchange (Trp-L in)
   N(omega)-methyl-L-arginine [cytosol] + Sodium [extracellular space] + L-tryptophan [extracellular space] -> N(omega)-methyl-L-arginine [extracellular space] + Sodium [cytosol] + tryptophan [cytosol]
   Genes: YLAT2 and 4F2

454. L-tryptophan/L-ornithine Na-dependent exchange (Trp-L in)
   Sodium [extracellular space] + Ornithine [cytosol] + L-tryptophan [extracellular space] -> Sodium [cytosol] + Ornithine [extracellular space] + tryptophan [cytosol]
   Genes: YLAT2 and 4F2

455. L-tyrosine/L-valine exchange
   L-tyrosine [cytosol] + L-valine [extracellular space] <-> L-tyrosine [extracellular space] + valine [cytosol]
   Genes: LAT1 and 4F2

456. L-tyrosine/L-arginine Na-dependent exchange (Tyr-L in)
   L-Arginine [cytosol] + Sodium [extracellular space] + L-tyrosine [extracellular space] -> L-Arginine [extracellular space] + Sodium [cytosol] + L-tyrosine [cytosol]
   Genes: YLAT2 and 4F2

457. L-tyrosine/L-citrulline Na-dependent exchange (Tyr-L in)
   L-citrulline [cytosol] + Sodium [extracellular space] + L-tyrosine [extracellular space] -> citrulline [extracellular space] + Sodium [cytosol] + L-tyrosine [cytosol]
   Genes: YLAT2 and 4F2

458. L-tyrosine/L-arginine Na-dependent exchange (Tyr-L in)
   L-lysine [cytosol] + Sodium [extracellular space] + L-tyrosine [extracellular space] -> L-lysine [extracellular space] + Sodium [cytosol] + L-tyrosine [cytosol]
   Genes: YLAT2 and 4F2

459. L-tyrosine/N(omega)-methyl-L-arginine Na-dependent exchange (Tyr-L in)
   N(omega)-methyl-L-arginine [cytosol] + Sodium [extracellular space] + L-tyrosine [extracellular space] -> N(omega)-methyl-L-arginine [extracellular space] + Sodium [cytosol] + L-tyrosine [cytosol]
   Genes: YLAT2 and 4F2

460. L-tyrosine/L-ornithine Na-dependent exchange (Tyr-L in)
   Sodium [extracellular space] + Ornithine [cytosol] + L-tyrosine [extracellular space] -> Sodium [cytosol] + Ornithine [extracellular space] + L-tyrosine [cytosol]
   Genes: YLAT2 and 4F2

461. L-proline/L-ornithine Na-dependent exchange (Pro-L in)
   L-Homocysteine [extracellular space] + Sodium [extracellular space] + Ornithine [cytosol] -> L-Homocysteine [cytosol] + Sodium [cytosol] + Ornithine [extracellular space]
   Genes: YLAT2 and 4F2

462. L-histidine/L-ornithine Na-dependent exchange (His-L in)
   L-histidine [extracellular space] + Sodium [extracellular space] + Ornithine [cytosol] -> histidine [cytosol] + Sodium [cytosol] + Ornithine [extracellular space]
   Genes: YLAT2 and 4F2

463. L-valine/L-ornithine Na-dependent exchange (Val-L in)
   Sodium [extracellular space] + Ornithine [cytosol] + L-valine [extracellular space] -> Sodium [cytosol] + Ornithine [extracellular space] + valine [cytosol]
   Genes: YLAT2 and 4F2

464. L-valine/N(omega)-methyl-L-arginine Na-dependent exchange (Val-L in)
   N(omega)-methyl-L-arginine [cytosol] + Sodium [extracellular space] + L-valine [extracellular space] -> N(omega)-methyl-L-arginine [extracellular space] + Sodium [cytosol] + valine [cytosol]
   Genes: YLAT2 and 4F2

465. L-valine/L-arginine Na-dependent exchange (Val-L in)
   L-lysine [cytosol] + Sodium [extracellular space] + L-valine [extracellular space] -> L-lysine [extracellular space] + Sodium [cytosol] + valine [cytosol]
   Genes: YLAT2 and 4F2

466. L-histidine Na-dependent symport
   H+ [cytosol] + L-histidine [extracellular space] + Sodium [extracellular space] -> H+ [extracellular space] + histidine [cytosol] + Sodium [cytosol]

467. L-valine/L-arginine Na-dependent exchange (Val-L in)
   L-Arginine [cytosol] + Sodium [extracellular space] + L-valine [extracellular space] -> L-Arginine [extracellular space] + Sodium [cytosol] + valine [cytosol]
   Genes: YLAT2 and 4F2

468. L-valine/L-citrulline Na-dependent exchange (Val-L in)
   L-citrulline [cytosol] + Sodium [extracellular space] + L-valine [extracellular space] -> citrulline [extracellular space] + Sodium [cytosol] + valine [cytosol]
   Genes: YLAT2 and 4F2

469. L-valine/L-alanine Na-dependent exchange (Val-L in)
   L-Alanine [cytosol] + Sodium [extracellular space] + L-valine [extracellular space] -> L-Alanine [extracellular space] + Sodium [cytosol] + valine [cytosol]
   Genes: YLAT2 and 4F2

470. Superoxide transport via diffusion
   Superoxide [cytosol] <-> Superoxide [extracellular space]
   Genes: AQP1

471. Transport of nitrate
   Nitrate [cytosol] <-> Nitrate [extracellular space]
   Genes: PANX1 or CLCN2 or CLIC4 or CLIC1

472. Transport of nitrite via diffusion
   H+ [cytosol] + Nitrite anion [cytosol] <-> H+ [extracellular space] + Nitrite anion [extracellular space]

473. Transport of nitrite via sodium cotransport
   2 Sodium [extracellular space] + Nitrite anion [extracellular space] -> 2 Sodium [cytosol] + Nitrite anion [cytosol]
   Genes: VGLU1

474. Cadmium (II):bicarbonate symport (1:2)
   Cadmium (II) [extracellular space] + 2 Bicarbonate [extracellular space] -> Cadmium (II) [cytosol] + 2 Bicarbonate [cytosol]
   Genes: S39A8

475. Cadmium (II) transport
   Cadmium (II) [cytosol] <-> Cadmium (II) [extracellular space]
   Genes: PIEZ1

476. Cadmium  (II) transport via H+ symport (1:1)
   Cadmium (II) [extracellular space] + H+ [extracellular space] -> Cadmium (II) [cytosol] + H+ [cytosol]
   Genes: NRAM2

477. Cobalt (II):bicarbonate symport (1:2)
   Cobalt (II) [extracellular space] + 2 Bicarbonate [extracellular space] -> Cobalt (II) [cytosol] + 2 Bicarbonate [cytosol]
   Genes: S39A8

478. Cobalt (II) export
   Cobalt (II) [cytosol] -> Cobalt (II) [extracellular space]
   Genes: S40A1

479. Cobalt (II) transport via H+ symport (1:1)
   Cobalt (II) [extracellular space] + H+ [extracellular space] -> Cobalt (II) [cytosol] + H+ [cytosol]
   Genes: NRAM2

480. Iron (II):bicarbonate symport (1:2)
   Iron (II) [extracellular space] + 2 Bicarbonate [extracellular space] -> Iron (II) [cytosol] + 2 Bicarbonate [cytosol]
   Genes: S39A8

481. Iron (II) export
   Iron (II) [cytosol] -> Iron (II) [extracellular space]
   Genes: S40A1

482. Iron (II) transport via H+ symport (1:1)
   Iron (II) [extracellular space] + H+ [extracellular space] -> Iron (II) [cytosol] + H+ [cytosol]
   Genes: NRAM2

483. Manganese (II):bicarbonate symport (1:2)
   2 Bicarbonate [extracellular space] + Manganese (II) [extracellular space] -> 2 Bicarbonate [cytosol] + Manganese (II) [cytosol]
   Genes: S39A8

484. Manganese (II) transport
   Manganese (II) [cytosol] <-> Manganese (II) [extracellular space]
   Genes: PIEZ1